Biosynthesis of secondary metabolites - Bacillus stercoris (part 2 of 3)
KEGG pathway bstr01110
Organism: Bacillus stercoris (Prokaryotes > Bacteria > Bacilli > Bacillus)
Derived from the reference map by orthology, which does not show that the pathway is active here.

[Lysine biosynthesis, DAP aminotransferase pathway, aspartate => lysine (module M00527, partly present)]
(4) (2S,4S)-4-Hydroxy-2,3,4,5-tetrahydrodipicolinate <=> 2,3,4,5-Tetrahydrodipicolinate. 2,3,4,5-Tetrahydrodipicolinate + NAD+ + H2O <=> (2S,4S)-4-Hydroxy-2,3,4,5-tetrahydrodipicolinate + NADH + H+ (R04198, EC 1.17.1.8). Catalysed by 4-hydroxy-tetrahydrodipicolinate reductase: dapB (QI003_11165), dapB (QI003_14595). Alternatively: 2,3,4,5-Tetrahydrodipicolinate + NADP+ + H2O <=> (2S,4S)-4-Hydroxy-2,3,4,5-tetrahydrodipicolinate + NADPH + H+ (R04199, EC 1.17.1.8). Catalysed by 4-hydroxy-tetrahydrodipicolinate reductase: dapB.
(5) 2,3,4,5-Tetrahydrodipicolinate <=> LL-2,6-Diaminoheptanedioate. Reaction R07613. No gene is listed for this step.
(6) LL-2,6-Diaminoheptanedioate <=> meso-2,6-Diaminoheptanedioate (R02735, EC 5.1.1.7). Catalysed by diaminopimelate epimerase: dapF (QI003_19450).
(7) meso-2,6-Diaminoheptanedioate <=> L-Lysine. meso-2,6-Diaminoheptanedioate <=> L-Lysine + CO2 (R00451, EC 4.1.1.20). Catalysed by diaminopimelate decarboxylase: lysA (QI003_11605), lysA (QI003_15035).

[Tryptophan biosynthesis, chorismate => tryptophan (module M00023, partly present)]
(1) Chorismate <=> Anthranilate. Chorismate + Ammonia <=> Anthranilate + Pyruvate + H2O (R00985, EC 4.1.3.27). Catalysed by anthranilate synthase component I: trpE (QI003_11260), trpE (QI003_14690). Alternatively: Chorismate + L-Glutamine <=> Anthranilate + Pyruvate + L-Glutamate (R00986, EC 4.1.3.27). Catalysed by anthranilate synthase component I: trpE.
(2) Anthranilate <=> N-(5-Phospho-D-ribosyl)anthranilate. N-(5-Phospho-D-ribosyl)anthranilate + Diphosphate <=> Anthranilate + 5-Phospho-alpha-D-ribose 1-diphosphate (R01073, EC 2.4.2.18). Catalysed by anthranilate phosphoribosyltransferase: trpD (QI003_11255), trpD (QI003_14685).
(3) N-(5-Phospho-D-ribosyl)anthranilate <=> 1-(2-Carboxyphenylamino)-1-deoxy-D-ribulose 5-phosphate (R03509, EC 5.3.1.24). Catalysed by phosphoribosylanthranilate isomerase: QI003_11245, QI003_14675.
(4) 1-(2-Carboxyphenylamino)-1-deoxy-D-ribulose 5-phosphate <=> Indoleglycerol phosphate. 1-(2-Carboxyphenylamino)-1-deoxy-D-ribulose 5-phosphate <=> Indoleglycerol phosphate + CO2 + H2O (R03508, EC 4.1.1.48). Catalysed by indole-3-glycerol phosphate synthase: trpC (QI003_11250), trpC (QI003_14680).
(5) Indoleglycerol phosphate <=> L-Tryptophan. L-Serine + Indoleglycerol phosphate <=> L-Tryptophan + D-Glyceraldehyde 3-phosphate + H2O (R02722, EC 4.2.1.20). Catalysed by tryptophan synthase alpha chain: trpA (QI003_11235), trpA (QI003_14665); tryptophan synthase beta chain: trpB (QI003_11240), trpB (QI003_14670).

[Ornithine-ammonia cycle (module M00978, partly present)]
(1) Ammonia <=> L-Glutamine. ATP + L-Glutamate + Ammonia <=> ADP + Orthophosphate + L-Glutamine (R00253, EC 6.3.1.2). Catalysed by glutamine synthetase: glnA (QI003_09425), glnA (QI003_12850).
(2) L-Glutamine <=> Carbamoyl phosphate. 2 ATP + L-Glutamine + HCO3- + H2O <=> 2 ADP + Orthophosphate + L-Glutamate + Carbamoyl phosphate (R00575, EC 6.3.5.5). Catalysed by carbamoyl-phosphate synthase large subunit: carB (QI003_06065), carB (QI003_08360); carbamoyl-phosphate synthase small subunit: carA (QI003_06060), pyrAA (QI003_08355).
(3) Carbamoyl phosphate <=> L-Citrulline. Carbamoyl phosphate + L-Ornithine <=> Orthophosphate + L-Citrulline (R01398, EC 2.1.3.3). Catalysed by ornithine carbamoyltransferase: argF (QI003_06070).
(4) L-Citrulline <=> N-(L-Arginino)succinate. ATP + L-Citrulline + L-Aspartate <=> AMP + Diphosphate + N-(L-Arginino)succinate (R01954, EC 6.3.4.5). Catalysed by argininosuccinate synthase: argG (QI003_17925).
(5) N-(L-Arginino)succinate <=> L-Arginine. N-(L-Arginino)succinate <=> Fumarate + L-Arginine (R01086, EC 4.3.2.1). Catalysed by argininosuccinate lyase: argH (QI003_17920).
(6) L-Arginine <=> CO2 + Ammonia. Reaction R13308. No gene is listed for this step.

[Glyoxylate cycle (module M00012, partly present)]
(1) Acetyl-CoA + Oxaloacetate <=> Citrate. Citrate + CoA <=> Acetyl-CoA + H2O + Oxaloacetate (R00351, EC 2.3.3.1, 2.3.3.5). Catalysed by citrate synthase: citA (QI003_05165), mmgD (QI003_15445), citZ (QI003_17760).
(2) Citrate <=> cis-Aconitate. Citrate <=> cis-Aconitate + H2O (R01325, EC 4.2.1.3). Catalysed by aconitate hydratase: acnA (QI003_09735), acnA (QI003_13160).
(3) cis-Aconitate <=> Isocitrate. Isocitrate <=> cis-Aconitate + H2O (R01900, EC 4.2.1.3). Catalysed by aconitate hydratase: acnA.
(4) Isocitrate <=> Glyoxylate. Reaction R00479. No gene is listed for this step.
(5) Acetyl-CoA + Glyoxylate => (S)-Malate. Reaction R00472 or R00473 then R10612. No gene is listed for this step.
(6) (S)-Malate <=> Oxaloacetate. (S)-Malate + NAD+ <=> Oxaloacetate + NADH + H+ (R00342, EC 1.1.1.37). Catalysed by malate dehydrogenase: mdh (QI003_17750).

[Phenylalanine biosynthesis, chorismate => phenylpyruvate => phenylalanine (module M00024, partly present)]
(1) Chorismate <=> Prephenate (R01715, EC 5.4.99.5). Catalysed by chorismate mutase: aroH (QI003_11265), aroH (QI003_14695); chorismate mutase: thrR (QI003_17120); 3-deoxy-7-phosphoheptulonate synthase / chorismate mutase: aroX.
(2) Prephenate <=> Phenylpyruvate. Prephenate <=> Phenylpyruvate + H2O + CO2 (R01373, EC 4.2.1.51). Catalysed by prephenate dehydratase: pheA (QI003_17115).
(3) Phenylpyruvate <=> L-Phenylalanine. L-Phenylalanine + 2-Oxoglutarate <=> Phenylpyruvate + L-Glutamate (R00694, EC 2.6.1.1, 2.6.1.9). Catalysed by aspartate aminotransferase: aspB (QI003_11105), aspB (QI003_14535); histidinol-phosphate aminotransferase: hisC; aspartate aminotransferase: yhdR (QI003_05230).

[Trehalose biosynthesis, D-glucose-1P => trehalose (module M00565, partly present)]
(1) D-Glucose 1-phosphate <=> ADP-glucose. ATP + D-Glucose 1-phosphate <=> Diphosphate + ADP-glucose (R00948, EC 2.7.7.27). Catalysed by glucose-1-phosphate adenylyltransferase: glgC (QI003_18695).
(2) ADP-glucose <=> Amylose. ADP-glucose + Amylose <=> ADP + Amylose (R02421, EC 2.4.1.21). Catalysed by starch synthase: glgA (QI003_18685).
(3) Amylose <=> Starch (R02110, EC 2.4.1.18). Catalysed by 1,4-alpha-glucan branching enzyme: glgB (QI003_18700).
(4) Starch <=> Maltodextrin. Reaction R11261. No gene is listed for this step.
(5) Maltodextrin <=> 1-alpha-D-[(1->4)-alpha-D-Glucosyl](n-1)-alpha-D-glucopyranoside. Reaction R01824. No gene is listed for this step.
(6) 1-alpha-D-[(1->4)-alpha-D-Glucosyl](n-1)-alpha-D-glucopyranoside <=> alpha,alpha-Trehalose. Reaction R11256. No gene is listed for this step.

[Further reactions]
- 3-Oxo-OPC8-CoA <=> OPC6-CoA. OPC6-CoA + Acetyl-CoA <=> CoA + 3-Oxo-OPC8-CoA (R07891, EC 2.3.1.16). Catalysed by acetyl-CoA acyltransferase: fadA (QI003_19880).
- 3-Oxo-OPC6-CoA <=> OPC4-CoA. OPC4-CoA + Acetyl-CoA <=> CoA + 3-Oxo-OPC6-CoA (R07895, EC 2.3.1.16). Catalysed by acetyl-CoA acyltransferase: fadA.
- 3-Oxo-OPC4-CoA <=> (+)-7-Isojasmonic acid CoA. (+)-7-Isojasmonic acid CoA + Acetyl-CoA <=> CoA + 3-Oxo-OPC4-CoA (R07899, EC 2.3.1.16). Catalysed by acetyl-CoA acyltransferase: fadA.
- Acetyl-CoA <=> Acetoacetyl-CoA. 2 Acetyl-CoA <=> CoA + Acetoacetyl-CoA (R00238, EC 2.3.1.16, 2.3.1.9). Catalysed by acetyl-CoA C-acetyltransferase: yhfS (QI003_05630), mmgA (QI003_15460); acetyl-CoA acyltransferase: fadA.
- trans-Anhydromevalonate 5-phosphate <=> Isopentenyl phosphate. trans-Anhydromevalonate 5-phosphate <=> Isopentenyl phosphate + CO2 (R12895, EC 4.1.1.126). Catalysed by flavin prenyltransferase: ubiX (QI003_02065).
- Glycolate + Oxygen <=> Glyoxylate + Hydrogen peroxide (R00475, EC 1.1.3.15). Catalysed by glycolate dehydrogenase FAD-linked subunit: glcD (QI003_17520); glycolate dehydrogenase iron-sulfur subunit: glcF (QI003_17525).
- Hydrogen peroxide <=> Oxygen. 2 Hydrogen peroxide <=> Oxygen + 2 H2O (R00009, EC 1.11.1.6). Catalysed by catalase: katA (QI003_04835), katX (QI003_22840), katE (QI003_23055).
- Glycine <=> L-Serine. 5,10-Methylenetetrahydrofolate + Glycine + H2O <=> Tetrahydrofolate + L-Serine (R00945, EC 2.1.2.1). Catalysed by glycine hydroxymethyltransferase: glyA (QI003_21945).
- Hydroxypyruvate <=> D-Glycerate. D-Glycerate + NAD+ <=> Hydroxypyruvate + NADH + H+ (R01388, EC 1.1.1.81). Catalysed by glyoxylate/hydroxypyruvate/2-ketogluconate reductase: yvcT (QI003_20800).
- Hydroxypyruvate <=> D-Glycerate. D-Glycerate + NADP+ <=> Hydroxypyruvate + NADPH + H+ (R01392, EC 1.1.1.79, 1.1.1.81). Catalysed by glyoxylate/hydroxypyruvate/2-ketogluconate reductase: yvcT.
- Glycine <=> Ammonia. Glycine + Tetrahydrofolate + NAD+ <=> 5,10-Methylenetetrahydrofolate + Ammonia + CO2 + NADH + H+ (R01221, EC 1.4.1.27). Catalysed by glycine cleavage system P protein (glycine dehydrogenase) subunit 1: gcvPA (QI003_15665); glycine cleavage system P protein (glycine dehydrogenase) subunit 2: gcvPB (QI003_15660); dihydrolipoyl dehydrogenase: acoL (QI003_04405), lpdA (QI003_07895), lpdA (QI003_15405); glycine cleavage system T protein (aminomethyltransferase): gcvT (QI003_15670); glycine cleavage system H protein: gcvH (QI003_19865).
- 4-Hydroxy-3-polyprenylbenzoate <=> 2-Polyprenylphenol. 2-Polyprenylphenol + CO2 <=> 4-Hydroxy-3-polyprenylbenzoate (R04985, EC 4.1.1.98). Catalysed by flavin prenyltransferase: ubiX.
- 2-Methoxy-6-all-trans-polyprenyl-1,4-benzoquinol <=> 5-Methoxy-2-methyl-3-(all-trans-polyprenyl)benzene-1,4-diol. S-Adenosyl-L-methionine + 2-Methoxy-6-all-trans-polyprenyl-1,4-benzoquinol <=> S-Adenosyl-L-homocysteine + 5-Methoxy-2-methyl-3-(all-trans-polyprenyl)benzene-1,4-diol (R09737, EC 2.1.1.201). Catalysed by demethylmenaquinone methyltransferase / 2-methoxy-6-polyprenyl-1,4-benzoquinol methylase: menG.
- D-Fructose 6-phosphate <=> D-Mannose 6-phosphate. D-Mannose 6-phosphate <=> D-Fructose 6-phosphate (R00772, EC 5.3.1.8). Catalysed by mannose-6-phosphate isomerase: manA (QI003_03235), manA (QI003_06480), manA (QI003_21340).
- Anthraniloyl-CoA <=> 2-Methylquinolin-4-ol. Anthraniloyl-CoA + 2 Malonyl-CoA <=> 2-Methylquinolin-4-ol + 3 CO2 + 3 CoA (R12049, EC 2.3.1.-). Catalysed by acyl carrier protein: acpP (QI003_08560), acpP (QI003_11985).
- Indoleglycerol phosphate <=> Indole. Indoleglycerol phosphate <=> Indole + D-Glyceraldehyde 3-phosphate (R02340, EC 4.2.1.20). Catalysed by tryptophan synthase alpha chain: trpA; tryptophan synthase beta chain: trpB.
- L-Methionine <=> S-Adenosyl-L-methionine. Orthophosphate + Diphosphate + S-Adenosyl-L-methionine <=> ATP + L-Methionine + H2O (R00177, EC 2.5.1.6). Catalysed by S-adenosylmethionine synthetase: metK (QI003_18485).
- L-4-Hydroxyphenylglycine + L-Arginine + L-Serine <=> Nocardicin G. 5 ATP + 3 L-4-Hydroxyphenylglycine + L-Arginine + L-Serine + H2O <=> 5 AMP + 5 Diphosphate + Nocardicin G + L-4-Hydroxyphenylglycyl-L-arginine (R10880). Catalysed by MbtH protein: mbtH (QI003_19340).
- Fe-coproporphyrin III <=> Heme. Fe-coproporphyrin III + 2 Hydrogen peroxide <=> Heme + 2 CO2 + 4 H2O (R11522, EC 1.3.98.5). Catalysed by hydrogen peroxide-dependent heme synthase: hemQ (QI003_22340).
- L-Arogenate <=> L-Phenylalanine. L-Arogenate <=> L-Phenylalanine + H2O + CO2 (R00691, EC 4.2.1.51). Catalysed by prephenate dehydratase: pheA.
- trans,trans-Farnesyl diphosphate <=> di-trans,poly-cis-Undecaprenyl diphosphate. trans,trans-Farnesyl diphosphate + 8 Isopentenyl diphosphate <=> di-trans,poly-cis-Undecaprenyl diphosphate + 8 Diphosphate (R06447, EC 2.5.1.31). Catalysed by undecaprenyl diphosphate synthase: QI003_08870, QI003_12295.
- trans,trans-Farnesyl diphosphate <=> all-trans-Heptaprenyl diphosphate. trans,trans-Farnesyl diphosphate + 4 Isopentenyl diphosphate <=> all-trans-Heptaprenyl diphosphate + 4 Diphosphate (R09247, EC 2.5.1.30). Catalysed by heptaprenyl diphosphate synthase component 1: hepS (QI003_11300), hepS (QI003_14730); heptaprenyl diphosphate synthase component 2: hepT (QI003_11290), hepT (QI003_14720).
- Acyl-carrier protein + Malonyl-CoA <=> Malonyl-[acyl-carrier protein]. Malonyl-CoA + Acyl-carrier protein <=> CoA + Malonyl-[acyl-carrier protein] (R01626, EC 2.3.1.39). Catalysed by [acyl-carrier-protein] S-malonyltransferase: fabD (QI003_08550), fabD (QI003_11975).
- Acetyl-CoA <=> Malonyl-CoA. ATP + Acetyl-CoA + HCO3- <=> ADP + Orthophosphate + Malonyl-CoA (R00742, EC 6.4.1.2). Catalysed by acetyl-CoA carboxylase, biotin carboxylase subunit: QI003_09870, QI003_13295, accC (QI003_15555); acetyl-CoA carboxylase carboxyl transferase subunit alpha: accA (QI003_17790); acetyl-CoA carboxylase carboxyl transferase subunit beta: accD (QI003_17795); acetyl-CoA carboxylase biotin carboxyl carrier protein: QI003_09865, QI003_13290, accB (QI003_15560).
- Acetaldehyde <=> Acetate. Acetaldehyde + NAD+ + H2O <=> Acetate + NADH + H+ (R00710, EC 1.2.1.3). Catalysed by aldehyde dehydrogenase (NAD+): dhaS (QI003_10450), dhaS (QI003_13880), ywdH (QI003_22485), aldY (QI003_22945), aldX (QI003_23500).
- Acetate <=> Acetyl-CoA. ATP + Acetate + CoA <=> AMP + Diphosphate + Acetyl-CoA (R00235, EC 6.2.1.1). Catalysed by acetyl-CoA synthetase: ytcI (QI003_17985), acsA (QI003_18050).
- Propanoyl-CoA + Acetyl-CoA <=> 2-Methylacetoacetyl-CoA. Propanoyl-CoA + Acetyl-CoA <=> CoA + 2-Methylacetoacetyl-CoA (R00927, EC 2.3.1.16). Catalysed by acetyl-CoA acyltransferase: fadA.
- Malonyl-CoA <=> Dodecanoyl-[acyl-carrier protein]. Malonyl-CoA + Acetyl-CoA <=> Dodecanoyl-[acyl-carrier protein] (R11671). Catalysed by 3-oxoacyl-[acyl-carrier protein] reductase: yjdA (QI003_06460), fabG (QI003_08555), efpI (QI003_09035), fabG (QI003_11980), efpI (QI003_12460), ytkK (QI003_17910), QI003_19925, yvaG (QI003_20285); enoyl-[acyl-carrier protein] reductase I: fabI (QI003_06315); [acyl-carrier-protein] S-malonyltransferase: fabD.
- L-Aspartate <=> Oxaloacetate. L-Aspartate + 2-Oxoglutarate <=> Oxaloacetate + L-Glutamate (R00355, EC 2.6.1.1). Catalysed by aspartate aminotransferase: aspB; aspartate aminotransferase: yhdR.
- Oxaloacetate <=> Phosphoenolpyruvate. ATP + Oxaloacetate <=> ADP + Phosphoenolpyruvate + CO2 (R00341, EC 4.1.1.49). Catalysed by phosphoenolpyruvate carboxykinase (ATP): pckA (QI003_18490).
- Glycerone phosphate <=> sn-Glycerol 1-phosphate. sn-Glycerol 1-phosphate + NAD+ <=> Glycerone phosphate + NADH + H+ (R05679, EC 1.1.1.261). Catalysed by glycerol-1-phosphate dehydrogenase [NAD(P)+]: egsA (QI003_17580).
- sn-Glycerol 1-phosphate <=> Heptaprenylglyceryl phosphate. sn-Glycerol 1-phosphate + all-trans-Heptaprenyl diphosphate <=> Heptaprenylglyceryl phosphate + Diphosphate (R12699, EC 2.5.1.-). Catalysed by heptaprenylglyceryl phosphate synthase: pcrB (QI003_03620).
- Heptaprenylglycerol <=> Diacetylheptaprenylglycerol. Heptaprenylglycerol + 2 Acetyl-CoA <=> Diacetylheptaprenylglycerol + 2 CoA (R12701, EC 2.3.1.-). Catalysed by heptaprenylglycerol acetyltransferase: hprF (QI003_20955).
- Glycerone phosphate <=> sn-Glycerol 1-phosphate. sn-Glycerol 1-phosphate + NADP+ <=> Glycerone phosphate + NADPH + H+ (R05680, EC 1.1.1.261). Catalysed by glycerol-1-phosphate dehydrogenase [NAD(P)+]: egsA.
- Pyruvate <=> Phosphoenolpyruvate. ATP + Pyruvate <=> ADP + Phosphoenolpyruvate (R00200, EC 2.7.1.40). Catalysed by pyruvate kinase: pyk (QI003_17780).
- Pyruvate <=> Acetyl-CoA. Pyruvate + CoA + NAD+ <=> Acetyl-CoA + CO2 + NADH + H+ (R00209, EC 1.2.1.104). Catalysed by pyruvate dehydrogenase E1 component subunit alpha: pdhA (QI003_07880); pyruvate dehydrogenase E1 component subunit beta: pdhB (QI003_07885); dihydrolipoyl dehydrogenase: acoL, lpdA; pyruvate dehydrogenase E2 component (dihydrolipoyllysine-residue acetyltransferase): acoC (QI003_04400), pdhC (QI003_07890).
- 4-Coumarate <=> 4-Hydroxystyrene. 4-Coumarate <=> 4-Hydroxystyrene + CO2 (R02952, EC 4.1.1.102). Catalysed by flavin prenyltransferase: ubiX.
- Dopamine <=> 3,4-Dihydroxyphenylacetaldehyde. Dopamine + H2O + Oxygen <=> 3,4-Dihydroxyphenylacetaldehyde + Ammonia + Hydrogen peroxide (R04300, EC 1.4.3.4). Catalysed by monoamine oxidase: QI003_10200, QI003_13630.
- L-Tyrosine <=> 3-(4-Hydroxyphenyl)pyruvate. L-Tyrosine + 2-Oxoglutarate <=> 3-(4-Hydroxyphenyl)pyruvate + L-Glutamate (R00734, EC 2.6.1.1, 2.6.1.9). Catalysed by aspartate aminotransferase: aspB; histidinol-phosphate aminotransferase: hisC; aspartate aminotransferase: yhdR.
- Dimethylallyl diphosphate <=> tRNA containing 6-isopentenyladenosine. Dimethylallyl diphosphate + tRNA adenine <=> Diphosphate + tRNA containing 6-isopentenyladenosine (R01122, EC 2.5.1.75). Catalysed by tRNA dimethylallyltransferase: miaA (QI003_09355), miaA (QI003_12780).
- Dimethylallyl diphosphate <=> 1-Hydroxy-2-methyl-2-butenyl 4-diphosphate. Dimethylallyl diphosphate + 2 Oxidized ferredoxin + H2O <=> 1-Hydroxy-2-methyl-2-butenyl 4-diphosphate + 2 Reduced ferredoxin + 2 H+ (R08210, EC 1.17.7.4). Catalysed by 4-hydroxy-3-methylbut-2-en-1-yl diphosphate reductase: ispH.
- Menaquinone <=> Menaquinol. Menaquinone + H+ + NADH <=> Menaquinol + NAD+ (R02964, EC 1.6.5.2). Catalysed by NAD(P)H dehydrogenase (quinone): yhcB (QI003_04945).
- Isochorismate <=> (2S,3S)-2,3-Dihydro-2,3-dihydroxybenzoate. Isochorismate + H2O <=> (2S,3S)-2,3-Dihydro-2,3-dihydroxybenzoate + Pyruvate (R03037, EC 3.3.2.1). Catalysed by bifunctional isochorismate lyase / aryl carrier protein: dhbB (QI003_19350).
- (2S,3S)-2,3-Dihydro-2,3-dihydroxybenzoate <=> 2,3-Dihydroxybenzoate. (2S,3S)-2,3-Dihydro-2,3-dihydroxybenzoate + NAD+ <=> 2,3-Dihydroxybenzoate + NADH + H+ (R01505, EC 1.3.1.28). Catalysed by 2,3-dihydro-2,3-dihydroxybenzoate dehydrogenase: dhbA (QI003_19365).
- 2,3-Dihydroxybenzoate <=> Enterochelin. 6 ATP + 3 2,3-Dihydroxybenzoate + 3 L-Serine <=> Enterochelin + 6 AMP + 6 Diphosphate (R07644, EC 6.3.2.14). Catalysed by bifunctional isochorismate lyase / aryl carrier protein: dhbB; 2,3-dihydroxybenzoate---[aryl-carrier protein] ligase: dhbE (QI003_19355).
- Phylloquinol <=> Phylloquinone. Phylloquinone + NADH + H+ <=> Phylloquinol + NAD+ (R03816, EC 1.6.5.2). Catalysed by NAD(P)H dehydrogenase (quinone): yhcB.
- (S)-2-Acetolactate <=> (R)-Acetoin. (S)-2-Acetolactate <=> (R)-Acetoin + CO2 (R02948, EC 4.1.1.5). Catalysed by acetolactate decarboxylase: budA (QI003_21445).
- L-Valine <=> 3-Methyl-2-oxobutanoic acid. L-Valine + H2O + NAD+ <=> 3-Methyl-2-oxobutanoic acid + Ammonia + NADH + H+ (R01434, EC 1.4.1.9). Catalysed by leucine dehydrogenase: bcd (QI003_15415).
- L-Isoleucine <=> (S)-3-Methyl-2-oxopentanoic acid. L-Isoleucine + NAD+ + H2O <=> (S)-3-Methyl-2-oxopentanoic acid + Ammonia + NADH + H+ (R02196, EC 1.4.1.9). Catalysed by leucine dehydrogenase: bcd.
- 2-Oxoglutarate <=> Succinyl-CoA. 2-Oxoglutarate + CoA + NAD+ <=> Succinyl-CoA + CO2 + NADH + H+ (R08549, EC 1.2.1.105). Catalysed by 2-oxoglutarate dehydrogenase E1 component: sucA (QI003_10480), sucA (QI003_13910); dihydrolipoyl dehydrogenase: acoL, lpdA; 2-oxoglutarate dehydrogenase E2 component (dihydrolipoamide succinyltransferase): odhB (QI003_10475), odhB (QI003_13905).
- L-Glutamate <=> 2-Oxoglutarate. 2 L-Glutamate + NADP+ <=> L-Glutamine + 2-Oxoglutarate + NADPH + H+ (R00114, EC 1.4.1.13). Catalysed by glutamate synthase (NADPH) large chain: gltB (QI003_09985), gltB (QI003_13415); glutamate synthase (NADPH) small chain: gltD (QI003_09980), gltD (QI003_13405).
- L-Glutamate <=> L-Glutamyl 5-phosphate. ATP + L-Glutamate <=> ADP + L-Glutamyl 5-phosphate (R00239, EC 2.7.2.11). Catalysed by glutamate 5-kinase: proB (QI003_07085), proB (QI003_09995), proB (QI003_13425).
- L-Glutamate <=> N-Acetyl-L-glutamate. Acetyl-CoA + L-Glutamate <=> CoA + N-Acetyl-L-glutamate (R00259, EC 2.3.1.1). Catalysed by glutamate N-acetyltransferase / amino-acid N-acetyltransferase: argJ (QI003_06045); N-acetylglutamate synthase: QI003_10315, QI003_13745.
- N-Acetyl-L-glutamate <=> N-Acetyl-L-glutamate 5-phosphate. ATP + N-Acetyl-L-glutamate <=> ADP + N-Acetyl-L-glutamate 5-phosphate (R02649, EC 2.7.2.8). Catalysed by acetylglutamate kinase: argB (QI003_06050).
- Uroporphyrinogen I <=> Coproporphyrinogen I. Uroporphyrinogen I <=> Coproporphyrinogen I + 4 CO2 (R04972, EC 4.1.1.37). Catalysed by uroporphyrinogen decarboxylase: hemE.
- Coproporphyrinogen III <=> Coproporphyrin III. Coproporphyrinogen III + 3 Oxygen <=> Coproporphyrin III + 3 Hydrogen peroxide (R04178, EC 1.3.3.15). Catalysed by protoporphyrinogen/coproporphyrinogen III oxidase: hemY.
- Heme <=> Heme O. Heme + H2O + trans,trans-Farnesyl diphosphate <=> Heme O + Diphosphate (R07411, EC 2.5.1.141). Catalysed by heme o synthase: cyoE (QI003_08035).
- Heme O <=> Heme A. Heme O + H2O + 2 Acceptor <=> Heme A + 2 Reduced acceptor (R07412, EC 1.17.99.9). Catalysed by heme a synthase: ctaA (QI003_08030).
- Heme <=> 5-Oxo-delta-bilirubin. Heme + 5 Reduced acceptor + 4 Oxygen <=> 5-Oxo-delta-bilirubin + Fe2+ + Formaldehyde + 5 Acceptor + 4 H2O (R10468, EC 1.14.99.48). Catalysed by heme oxygenase (staphylobilin-producing): hmoA (QI003_03965).
- 3-Phospho-D-glycerate <=> 3-Phospho-D-glyceroyl phosphate. ATP + 3-Phospho-D-glycerate <=> ADP + 3-Phospho-D-glyceroyl phosphate (R01512, EC 2.7.2.3). Catalysed by phosphoglycerate kinase: pgk (QI003_20435).
- 3-Phospho-D-glycerate <=> 3-Phosphonooxypyruvate. 3-Phospho-D-glycerate + NAD+ <=> 3-Phosphonooxypyruvate + NADH + H+ (R01513, EC 1.1.1.95). Catalysed by D-3-phosphoglycerate dehydrogenase / 2-oxoglutarate reductase: QI003_10055, serA (QI003_11460), QI003_13485, serA (QI003_14890).
- L-Serine <=> Pyruvate. L-Serine <=> Pyruvate + Ammonia (R00220, EC 4.3.1.17, 4.3.1.19). Catalysed by L-serine dehydratase: sdaAB (QI003_08525), sdaAA (QI003_08530), sdaAB (QI003_11950), sdaAA (QI003_11955); threonine dehydratase: ilvA (QI003_10780), ilvA (QI003_14210).
- L-Serine <=> O-Phospho-L-serine. O-Phospho-L-serine + H2O <=> L-Serine + Orthophosphate (R00582, EC 3.1.3.3). Catalysed by phosphoserine phosphatase: ysaA (QI003_17660).
- O-Phospho-L-serine <=> 3-Phosphonooxypyruvate. O-Phospho-L-serine + 2-Oxoglutarate <=> 3-Phosphonooxypyruvate + L-Glutamate (R04173, EC 2.6.1.52). Catalysed by phosphoserine aminotransferase: serC (QI003_05465).
- L-Cystathionine <=> L-Cysteine. L-Cystathionine + H2O <=> L-Cysteine + Ammonia + 2-Oxobutanoate (R01001, EC 4.4.1.1). Catalysed by cystathionine gamma-lyase / homocysteine desulfhydrase: mccB (QI003_16790).
- L-Cystathionine <=> L-Homocysteine. L-Cystathionine + H2O <=> L-Homocysteine + Ammonia + Pyruvate (R01286, EC 4.4.1.13). Catalysed by cysteine-S-conjugate beta-lyase: metC (QI003_06400); cysteine-S-conjugate beta-lyase: patB (QI003_19080).
- L-Homocysteine <=> L-Methionine. 5-Methyltetrahydrofolate + L-Homocysteine <=> Tetrahydrofolate + L-Methionine (R00946, EC 2.1.1.13). Catalysed by methionine synthase / methylenetetrahydrofolate reductase (NADH): samT (QI003_05935).
- 2-(2'-Methylthio)ethylmalic acid <=> 3-(2'-Methylthio)ethylmalic acid (R08620, EC 4.2.1.170). Catalysed by 3-isopropylmalate/(R)-2-methylmalate dehydratase large subunit: leuC.
- 2-Oxo-5-methylthiopentanoic acid <=> Homomethionine. 2-Oxo-5-methylthiopentanoic acid + L-Amino acid <=> Homomethionine + 2-Oxo acid (R08622, EC 2.6.1.-). Catalysed by branched-chain amino acid aminotransferase: ilvE, ilvK.
- L-Homocysteine <=> L-Methionine. 5-Methyltetrahydropteroyltri-L-glutamate + L-Homocysteine <=> Tetrahydropteroyltri-L-glutamate + L-Methionine (R04405, EC 2.1.1.14). Catalysed by 5-methyltetrahydropteroyltriglutamate--homocysteine methyltransferase: metE (QI003_07120).
- L-Homocysteine <=> L-Methionine. S-Methyl-L-methionine + L-Homocysteine <=> 2 L-Methionine (R11063, EC 2.1.1.10). Catalysed by homocysteine S-methyltransferase: mmuM (QI003_01425).
- D-Glycerate <=> 2-Phospho-D-glycerate. D-Glycerate + ATP <=> 2-Phospho-D-glycerate + ADP (R08572, EC 2.7.1.165). Catalysed by glycerate 2-kinase: glxK (QI003_23615).
- 2-Phospho-D-glycerate <=> Phosphoenolpyruvate. 2-Phospho-D-glycerate <=> Phosphoenolpyruvate + H2O (R00658, EC 4.2.1.11). Catalysed by enolase 1/2/3: eno (QI003_20420).
- 2-Phospho-D-glycerate <=> 3-Phospho-D-glycerate (R01518, EC 5.4.2.12). Catalysed by 2,3-bisphosphoglycerate-independent phosphoglycerate mutase: gpmI (QI003_20425).
- Ammonia <=> L-Glutamine. L-Glutamine + H2O <=> L-Glutamate + Ammonia (R00256, EC 3.5.1.2, 6.3.5.5). Catalysed by glutaminase: glsA (QI003_01435), glsA (QI003_08010); carbamoyl-phosphate synthase large subunit: carB; carbamoyl-phosphate synthase small subunit: carA, pyrAA; phosphoribosylformylglycinamidine synthase subunit PurQ / glutaminase: purQ (QI003_03550).
- L-Proline <=> (S)-1-Pyrroline-5-carboxylate. L-Proline + NAD+ <=> (S)-1-Pyrroline-5-carboxylate + NADH + H+ (R01248, EC 1.5.1.2). Catalysed by pyrroline-5-carboxylate reductase: proG (QI003_06980), proC (QI003_10000), proC (QI003_13430), proC (QI003_15265).
- L-Proline <=> (S)-1-Pyrroline-5-carboxylate. L-Proline + NADP+ <=> (S)-1-Pyrroline-5-carboxylate + NADPH + H+ (R01251, EC 1.5.1.2). Catalysed by pyrroline-5-carboxylate reductase: proG, proC.
- L-Proline <=> (S)-1-Pyrroline-5-carboxylate. L-Proline + Quinone <=> (S)-1-Pyrroline-5-carboxylate + Hydroquinone (R01253, EC 1.5.5.2). Catalysed by proline dehydrogenase: putB (QI003_01835), putM (QI003_19895).
- ATP + Glycerol <=> ADP + sn-Glycerol 3-phosphate (R00847, EC 2.7.1.30). Catalysed by glycerol kinase: glpK (QI003_05090).
- Links D-Glyceraldehyde and D-Glycerate. D-Glyceraldehyde + NAD+ + H2O <=> D-Glycerate + NADH + H+ (R01752, EC 1.2.1.3). Catalysed by aldehyde dehydrogenase (NAD+): dhaS, ywdH, aldY, aldX.
- Links Triacylglycerol and 1,2-Diacyl-sn-glycerol. Triacylglycerol + H2O <=> 1,2-Diacyl-sn-glycerol + Fatty acid (R02250, EC 3.1.1.3). Catalysed by triacylglycerol lipase: lipA (QI003_01580), QI003_10040, QI003_13470.
- CDP-diacylglycerol <=> Phosphatidylserine. CDP-diacylglycerol + L-Serine <=> CMP + Phosphatidylserine (R01800, EC 2.7.8.8). Catalysed by CDP-diacylglycerol---serine O-phosphatidyltransferase: pssA (QI003_01355).
- Phosphatidylserine <=> Phosphatidylethanolamine. Phosphatidylserine <=> Phosphatidylethanolamine + CO2 (R02055, EC 4.1.1.65). Catalysed by phosphatidylserine decarboxylase: psd (QI003_01365).
- Phosphatidate <=> CDP-diacylglycerol. CTP + Phosphatidate <=> Diphosphate + CDP-diacylglycerol (R01799, EC 2.7.7.41). Catalysed by phosphatidate cytidylyltransferase: cdsA (QI003_08875), cdsA (QI003_12300).
- Phosphatidate <=> 1-Acyl-sn-glycerol 3-phosphate. Phosphatidate + CoA <=> 1-Acyl-sn-glycerol 3-phosphate + Acyl-CoA (R02241, EC 2.3.1.51). Catalysed by 1-acyl-sn-glycerol-3-phosphate acyltransferase: plsC (QI003_05215).
